blankName (saracardoso/Metabolic_Models): Nicotinate and nicotinamide metabolism
Organism: Homo sapiens
32 reactions and 48 genes.

1. MAR00712, EC 1.1.1.42
   isocitrate + NADP+ => AKG + CO2 + NADPH  (peroxisome)
   Genes: IDH1 or IDH2
   Evidence: PMID 15173171, 10521434

2. MAR03992, EC 1.6.2.2
   2 ferricytochrome B5 + NADH => 2 ferrocytochrome B5 + H+ + NAD+  (cytosol)
   Genes: CYB5R4 or CYB5R3 or CYB5R1 or CYB5R2 or CYB5R5
   Evidence: PMID 2500149, 6841358, 7294831, 8143727 Closed in the default model.

3. MAR04228, EC 1.13.11.6
   3-hydroxyanthranilate + O2 => 2-amino-3-carboxymuconate semialdehyde + H+  (cytosol)
   Genes: HAAO
   Evidence: PMID 12007609

4. MAR04263, EC 3.6.1.22
   H2O + NAD+ => AMP + 2 H+ + nicotinamide D-ribonucleotide  (cytosol)
   Genes: NUDT12 Closed in the default model.

5. MAR04259, EC 3.5.1.42
   H2O + nicotinamide D-ribonucleotide => H+ + NH3 + nicotinate ribonucleotide  (cytosol)
   Evidence: PMID 7021549 Closed in the default model.

6. MAR04252, EC 3.1.3.5
   H2O + nicotinate ribonucleotide => nicotinate D-ribonucleoside + Pi  (cytosol)
   Genes: ACP3 or NT5C2 or NT5C1A or NT5C3A or NT5C or NT5E or NT5C3B or RBAK or NT5C1B or NT5M or NT5C1B-RDH14
   Evidence: PMID 11690631, 17405878, 6284244, 7999131

7. MAR04253
   ATP + nicotinate D-ribonucleoside => ADP + H+ + nicotinate ribonucleotide  (cytosol)
   Genes: NMRK2 or NMRK1 Closed in the default model.

8. MAR04254, EC 2.4.2.11
   H+ + nicotinate + PRPP <=> nicotinate ribonucleotide + PPi  (cytosol)
   Genes: NAPRT
   Evidence: PMID 17604275

9. MAR04257, EC 2.7.7.1, 2.7.7.18
   ATP + H+ + nicotinate ribonucleotide <=> deamido-NAD + PPi  (cytosol)
   Genes: NMNAT2 or NMNAT3 or NMNAT1

10. MAR04255, EC 3.6.1.22, 3.6.1.9
   deamido-NAD + H2O => AMP + 2 H+ + nicotinate ribonucleotide  (cytosol)
   Genes: NUDT12 or ENPP3 or ENPP1
   Evidence: PMID 11579996, 11946484 Closed in the default model.

11. MAR04260, EC 6.3.5.1
   ATP + deamido-NAD + glutamine + H2O => AMP + glutamate + H+ + NAD+ + PPi  (cytosol)
   Genes: NADSYN1
   Evidence: PMID 11947665, 12547821, 2107886

12. MAR04261, EC 6.3.5.1
   ATP + deamido-NAD + NH3 => AMP + NAD+ + PPi  (cytosol)
   Genes: NADSYN1

13. MAR04662, EC 2.4.2.1
   nicotinate D-ribonucleoside + Pi => H+ + nicotinate + ribose-1-phosphate  (cytosol)
   Genes: PNP
   Evidence: PMID 2301, 37803

14. MAR08791, EC 2.4.2.1
   H+ + nicotinamide + ribose-1-phosphate <=> nicotinamide ribonucleoside + Pi  (cytosol)
   Genes: PNP

15. MAR04265, EC 2.7.1.22
   ATP + nicotinamide ribonucleoside => ADP + H+ + nicotinamide D-ribonucleotide  (cytosol)
   Genes: NMRK2 or NMRK1

16. MAR04262, EC 2.4.2.12
   nicotinamide D-ribonucleotide + PPi <=> H+ + nicotinamide + PRPP  (cytosol)
   Genes: NAMPT
   Evidence: PMID 12555668, 1443581, 14612543, 4344987, 6176238

17. MAR07676, EC 2.1.1.1
   nicotinamide + SAM => 1-methylnicotinamide + SAH  (cytosol)
   Genes: NNMT

18. MAR04251, EC 2.4.2.19
   2 H+ + PRPP + quinolinate => CO2 + nicotinate ribonucleotide + PPi  (cytosol)
   Genes: QPRT
   Evidence: PMID 17868694

19. MAR04264, EC 3.1.3.5
   H2O + nicotinamide D-ribonucleotide => nicotinamide ribonucleoside + Pi  (cytosol)
   Genes: ACP3 or NT5C2 or NT5C1A or NT5C3A or NT5C or NT5E or NT5C3B or NT5C1B or NT5M or NT5C1B-RDH14 Closed in the default model.

20. Nicotinamide-Nucleotide Adenylyltransferase, EC 2.7.4.6
   ATP + H+ + nicotinamide D-ribonucleotide => NAD+ + PPi  (cytosol)
   Genes: NMNAT2 or NMNAT3

21. MAR04267, EC 2.7.7.1
   ATP + H+ + nicotinamide D-ribonucleotide => NAD+ + PPi  (mitochondria)
   Genes: NMNAT2 or NMNAT3 or NMNAT1 Closed in the default model.

22. MAR04269, EC 2.7.1.23
   ATP + NAD+ => ADP + H+ + NADP+  (cytosol)
   Genes: NADK or NADK2
   Evidence: PMID 11594753

23. MAR04270, EC 3.1.3.2
   H2O + NADP+ => NAD+ + Pi  (cytosol)
   Genes: ACP3 or ACP5 or ACP4 or ACP1 or PXYLP1 or ACP6 or ACP7 Closed in the default model.

24. MAR04276, EC 2.7.7.1
   ATP + H+ + nicotinate ribonucleotide <=> deamido-NAD + PPi  (nucleus)
   Genes: NMNAT1

25. MAR04278, EC 6.3.5.1
   ATP + deamido-NAD + NH3 => AMP + NAD+ + PPi  (nucleus)
   Genes: NADSYN1

26. MAR07142, EC 3.2.2.5
   H2O + NAD+ => ADP-ribose + H+ + nicotinamide  (extracellular)
   Genes: CD38 or BST1 Closed in the default model.

27. MAR07143, EC 3.2.2.5
   H2O + NAD+ => ADP-ribose + H+ + nicotinamide  (cytosol)
   Genes: CD38 or BST1 Closed in the default model.

28. MAR07623, EC 2.4.2.31
   [protein]-L-arginine + NAD+ => [protein]-omega-N-(ADP-D-ribosyl)-L-arginine + H+ + nicotinamide  (cytosol)
   Genes: SIRT6 or ART4 or ART1 or ART3 or ART5

29. MAR07625, EC 2.4.2.31
   [protein]-L-arginine + H2O + NAD+ => [protein] + H+ + N(omega)-(ADP-D-ribosyl)-L-arginine + nicotinamide  (cytosol)
   Genes: SIRT6 or ART4 or ART1 or ART3 or ART5

30. MAR07627, EC 3.2.2.5
   H2O + NADP+ => ADP-ribose-2-phosphate + H+ + nicotinamide  (cytosol)
   Genes: CD38 or BST1 Closed in the default model.

31. MAR08788, EC 3.2.2.5
   H2O + NADP+ => ADP-ribose-2-phosphate + H+ + nicotinamide  (extracellular)
   Genes: CD38 or BST1

32. MAR08790, EC 2.7.7.1
   ATP + H+ + nicotinamide D-ribonucleotide => NAD+ + PPi  (nucleus)
   Genes: NMNAT1

Genes: IDH1, IDH2, CYB5R4, CYB5R3, CYB5R1, CYB5R2, CYB5R5, HAAO, QPRT, ACP3, NT5C2, NT5C1A, NT5C3A, NT5C, NT5E, NT5C3B, RBAK, NT5C1B, NT5M, NT5C1B-RDH14, NMRK2, NMRK1, NAPRT, NUDT12, ENPP3, ENPP1, NMNAT2, NMNAT3, NMNAT1, NADSYN1, NAMPT, NADK, NADK2, ACP5, ACP4, ACP1, PXYLP1, ACP6, ACP7, PNP, CD38, BST1, SIRT6, ART4, ART1, ART3, ART5, NNMT